# Bacterial secretion system - Endosymbiont of Sipalinus gigas
KEGG pathway eof03070
Organism: Endosymbiont of Sipalinus gigas (Prokaryotes > Bacteria > other Gammaproteobacteria > Nardonella)
The steps and any description are KEGG's general ones. This genome's genes are matched to them by orthology.
Only part of this genome's gene assignments is listed here.
Class: Environmental Information Processing > Membrane transport

Gram-negative bacteria secrete a wide range of proteins whose functions include biogenesis of organelles, such as pilli and flagella, nutrient acquisition, virulence, and efflux of drugs and other toxins. Six distinct secretion systems have been shown to mediate protein export through the inner and outer membranes of Gram-negative bacteria. These pathways are highly conserved throughout the Gram-negative bacterial species. In Gram-positive bacteria, secreted proteins are commonly translocated across the single membrane by the Sec pathway or the two-arginine (Tat) pathway.

Genes:
- secA (NARSGI1_00240): preprotein translocase subunit SecA [K03070; EC 7.4.2.8]
- secY (NARSGI1_00940): preprotein translocase subunit SecY [K03076]
